Thiamine metabolism in an organism or community that the file does not name
Subsystem of SRR9275136.asm1 (Gibbons-Lab/2021_microbiome_course_data), a genome-scale metabolic model of an organism or community that the file does not name. It holds 5 reactions and 3 genes.
The model file names no subsystems; reactions are grouped by the subsystem or pathway that their identifiers have in BiGG, VMH, KEGG or MetaCyc, so a group may be only a fragment of its pathway.

1. Thiamin phosphatase, EC 3.1.3.2
   H2O + Thiamin monophosphate → Phosphate + Thiamin  (cytosol)

2. Thiamine diphosphokinase, EC 2.7.6.2
   ATP + Thiamin → AMP + H+ + Thiamine diphosphate  (cytosol)
   Genes: k141_36_107

3. Thiaminase, EC 3.5.99.2
   H2O + Thiamin → 4-Amino-5-hydroxymethyl-2-methylpyrimidine + 4-Methyl-5-(2-hydroxyethyl)-thiazole + H+  (cytosol)
   Genes: k141_28_76

4. Thiazole synthesis from xylulose
   L-Cysteine + 1-deoxy-D-xylulose + Oxidized ferredoxin + L-Tyrosine → 4-Hydroxy-benzyl alcohol + 4-Methyl-5-(2-hydroxyethyl)-thiazole + CO2 + Reduced ferredoxin + H2O + 2 H+ + Ammonium + Pyruvate  (cytosol)
   Genes: k141_46_107

5. 4 amino 5 hydroxymethyl 2 methylpyrimidine synthetase
   5-amino-1-(5-phospho-D-ribosyl)imidazole + 2 H+ → 4-Amino-5-hydroxymethyl-2-methylpyrimidine + Glycolaldehyde + Phosphate  (cytosol)

Genes: k141_46_107, k141_36_107, k141_28_76